One subsystem of L_lactis_NZ9000 (DriesClose/Validation-PaRMMoSaHN), a genome-scale metabolic model of an organism or community that the file does not name: 5 reactions and 4 genes.

- H+ + ATP + AMP <-> 2 ADP in the cytosol. ATP:AMP phosphotransferase (EC 2.7.4.3), encoded by KDHFCO_12245.
- GTP + L-Aspartate + IMP -> Phosphate + 2 H+ + GDP + Adenylosuccinate in the cytosol. IMP:L-aspartate ligase (GDP-forming) (EC 6.3.4.4), encoded by KDHFCO_11455.
- Adenylosuccinate <-> AMP + Fumarate in the cytosol. N6-(1,2-dicarboxyethyl)AMP AMP-lyase (fumarate-forming) (EC 4.3.2.2), encoded by KDHFCO_04125.
- SAICAR <-> H+ + Fumarate + AICAR in the cytosol. 1-(5'-Phosphoribosyl)-5-amino-4-(N-succinocarboxamide)-imidazole AMP-lyase (EC 4.3.2.2), encoded by KDHFCO_04125.
- H+ + ATP + dAMP <-> ADP + dADP in the cytosol. ATP:dAMP phosphotransferase (EC 2.7.4.3), encoded by KDHFCO_11165 or KDHFCO_12245.

Subsystem: adenosine ribonucleotides de novo biosynthesis